Teichoic and lipoteichoic acids biosynthesis in an organism or community that the file does not name
Subsystem of Opt83333_1.gapfilled (migp11/consistency-analysis), a genome-scale metabolic model of an organism or community that the file does not name. It holds 42 reactions and 3 genes.

reaction | equation | compartment | EC | gene rule | PMID
TECA4S | 30 UDP-N-acetyl-D-galactosamine + H2O + 30 UDP-glucose -> tcam + 30 UMP + 30 UDP | cytosol | - | MODULAR_GAPFILLING | -
Undecaprenyl-diphosphate phosphohydrolase | Bactoprenyl diphosphate + H2O -> Undecaprenylphosphate + Phosphate + H+ | cytosol | 3.6.1.27 | peg.3005 | -
UDP-N-acetylglucosamine:undecaprenylphosphate N-acetylglucosamine -1-phosphate transferase | Undecaprenylphosphate + UDP-N-acetylglucosamine -> UMP + Undecaprenyl diphospho N-acetyl-glucosamine | cytosol | 2.7.8.33 | peg.3713 | -
CTP:sn-glycerol-3-phosphate cytidylyltransferase | L-Glycerol 1-phosphate + CTP -> PPi + CDPglycerol | cytosol | 2.7.7.39 | MODULAR_GAPFILLING | -
CDP-glycerol:poly(glycerophosphate) glycerophosphotransferase | N-Acetyl-beta-D-mannosaminyl-1,4-N-acetyl-D- glucosaminyldiphosphoundecaprenol + 45 CDPglycerol -> 45 CMP + Prenol-45n teichoic acid | cytosol | 2.7.8.12 | MODULAR_GAPFILLING | -
Teichoic acid (unsubstituted) export | Peptidoglycan polymer (n-1 subunits) + Prenol-45n teichoic acid -> glycerol teichoic acid (n=45), linked, unsubstituted + Undecaprenylphosphate | cytosol | 3.6.3.40 | MODULAR_GAPFILLING | -
isotetradecanoyl-lipoteichoic acid synthesis (n=24), linked, unsubstituted | 24 CDPglycerol + Diglucosyl-1,2 diisotetradecanoylglycerol -> Isotetradecanoyllipoteichoic acid (n=24), linked, unsubstituted + 24 CMP | cytosol | 2.7.8.12 | MODULAR_GAPFILLING | -
isotetradecanoyl-lipoteichoic acid synthesis (n=24), linked, N-acetylglucosamine substituted | Isotetradecanoyllipoteichoic acid (n=24), linked, unsubstituted + 24 UDP-N-acetylglucosamine -> 24 UDP + Isotetradecanoyllipoteichoic acid (n=24), linked, N-acetyl-D-glucosamine | cytosol | 2.7.8.- | peg.3713 | -
isopentadecanoyl-lipoteichoic acid synthesis (n=24), linked, unsubstituted | 24 CDPglycerol + Diglucosyl-1,2 diisopentadecanoylglycerol -> Isopentadecanoyllipoteichoic acid (n=24), linked, unsubstituted + 24 CMP | cytosol | 2.7.8.12 | MODULAR_GAPFILLING | -
isopentadecanoyl-lipoteichoic acid synthesis (n=24), linked, N-acetylglucosamine substituted | 24 UDP-N-acetylglucosamine + Isopentadecanoyllipoteichoic acid (n=24), linked, unsubstituted -> Isopentadecanoyllipoteichoic acid (n=24), linked, N-acetyl-D-glucosamine + 24 UDP | cytosol | 2.7.8.- | peg.3713 | -
anteisopentadecanoyl-lipoteichoic acid synthesis (n=24), linked, unsubstituted | 24 CDPglycerol + Diglucosyl-1,2 dianteisopentadecanoylglycerol -> 24 CMP + Anteisopentadecanoyllipoteichoic acid (n=24), linked, unsubstituted | cytosol | 2.7.8.12 | MODULAR_GAPFILLING | -
anteisopentadecanoyl-lipoteichoic acid synthesis (n=24), linked, N-acetylglucosamine substituted | Anteisopentadecanoyllipoteichoic acid (n=24), linked, unsubstituted + 24 UDP-N-acetylglucosamine -> Anteisopentadecanoyllipoteichoic acid (n=24), linked, N-acetyl-D-glucosamine + 24 UDP | cytosol | 2.7.8.- | peg.3713 | -
isohexadecanoyl-lipoteichoic acid synthesis (n=24), linked, unsubstituted | Diglucosyl-1,2 diisohexadecanoylglycerol + 24 CDPglycerol -> Isohexadecanoyllipoteichoic acid (n=24), linked, unsubstituted + 24 CMP | cytosol | 2.7.8.12 | MODULAR_GAPFILLING | -
isohexadecanoyl-lipoteichoic acid synthesis (n=24), linked, N-acetylglucosamine substituted | Isohexadecanoyllipoteichoic acid (n=24), linked, unsubstituted + 24 UDP-N-acetylglucosamine -> 24 UDP + Isohexadecanoyllipoteichoic acid (n=24), linked, N-acetyl-D-glucosamine | cytosol | 2.7.8.- | peg.3713 | -
myristoyl-lipoteichoic acid synthesis (n=24), linked, unsubstituted | Diglucosyl-1,2 dimyristoylglycerol + 24 CDPglycerol -> 24 CMP + Myristoyllipoteichoic acid (n=24), linked, unsubstituted | cytosol | 2.7.8.12 | MODULAR_GAPFILLING | -
myristoyl-lipoteichoic acid synthesis (n=24), linked, N-acetylglucosamine substituted | Myristoyllipoteichoic acid (n=24), linked, unsubstituted + 24 UDP-N-acetylglucosamine -> 24 UDP + Myristoyllipoteichoic acid (n=24), linked, N-acetyl-D-glucosamine | cytosol | 2.7.8.- | peg.3713 | -
stearoyl-lipoteichoic acid synthesis (n=24), linked, unsubstituted | 24 CDPglycerol + Diglucosyl-1,2 distearoylglycerol -> 24 CMP + Stearoyllipoteichoic acid (n=24), linked, unsubstituted | cytosol | 2.7.8.12 | MODULAR_GAPFILLING | -
stearoyl-lipoteichoic acid synthesis (n=24), linked, N-acetylglucosamine substituted | 24 UDP-N-acetylglucosamine + Stearoyllipoteichoic acid (n=24), linked, unsubstituted -> Stearoyllipoteichoic acid (n=24), linked, N-acetyl-D-glucosamine + 24 UDP | cytosol | 2.7.8.- | peg.3713 | -
isoheptadecanoyl-lipoteichoic acid synthesis (n=24), linked, unsubstituted | Diglucosyl-1,2 diisoheptadecanoylglycerol + 24 CDPglycerol -> 24 CMP + Isoheptadecanoyllipoteichoic acid (n=24), linked, unsubstituted | cytosol | 2.7.8.12 | MODULAR_GAPFILLING | -
isoheptadecanoyl-lipoteichoic acid synthesis (n=24), linked, N-acetylglucosamine substituted | Isoheptadecanoyllipoteichoic acid (n=24), linked, unsubstituted + 24 UDP-N-acetylglucosamine -> 24 UDP + Isoheptadecanoyllipoteichoic acid (n=24), linked, N-acetyl-D-glucosamine | cytosol | 2.7.8.- | peg.3713 | -
anteisoheptadecanoyl-lipoteichoic acid synthesis (n=24), linked, unsubstituted | Diglucosyl-1,2 dianteisoheptadecanoylglycerol + 24 CDPglycerol -> Anteisoheptadecanoyllipoteichoic acid (n=24), linked, unsubstituted + 24 CMP | cytosol | 2.7.8.12 | MODULAR_GAPFILLING | -
anteisoheptadecanoyl-lipoteichoic acid synthesis (n=24), linked, N-acetylglucosamine substituted | Anteisoheptadecanoyllipoteichoic acid (n=24), linked, unsubstituted + 24 UDP-N-acetylglucosamine -> Anteisoheptadecanoyllipoteichoic acid (n=24), linked, N-acetyl-D-glucosamine + 24 UDP | cytosol | 2.7.8.- | peg.3713 | -
palmitoyl-lipoteichoic acid synthesis (n=24), linked, unsubstituted | 24 CDPglycerol + Diglucosyl-1,2 dipalmitoylglycerol -> Palmitoyllipoteichoic acid (n=24), linked, unsubstituted + 24 CMP | cytosol | 2.7.8.12 | MODULAR_GAPFILLING | -
palmitoyl-lipoteichoic acid synthesis (n=24), linked, N-acetylglucosamine substituted | Palmitoyllipoteichoic acid (n=24), linked, unsubstituted + 24 UDP-N-acetylglucosamine -> 24 UDP + Palmitoyllipoteichoic acid (n=24), linked, N-acetyl-D-glucosamine | cytosol | 2.7.8.- | peg.3713 | -
isohexadecanoyl-UDP-glucosyltransferase (monoglucosyl) | UDP-glucose + 1,2-Diisohexadecanoyl-sn-glycerol -> Monoglucosyl-1,2 diisohexadecanoylglycerol + UDP | cytosol | - | MODULAR_GAPFILLING | -
isohexadecanoyl-UDP-glucosyltransferase (diglucosyl) | UDP-glucose + Monoglucosyl-1,2 diisohexadecanoylglycerol -> UDP + Diglucosyl-1,2 diisohexadecanoylglycerol | cytosol | - | MODULAR_GAPFILLING | -
anteisopentadecanoyl-UDP-glucosyltransferase (monoglucosyl) | UDP-glucose + 1,2-Dianteisopentadecanoyl-sn-glycerol -> UDP + Monoglucosyl-1,2 dianteisopentadecanoylglycerol | cytosol | - | MODULAR_GAPFILLING | -
anteisopentadecanoyl-UDP-glucosyltransferase (diglucosyl) | UDP-glucose + Monoglucosyl-1,2 dianteisopentadecanoylglycerol -> UDP + Diglucosyl-1,2 dianteisopentadecanoylglycerol | cytosol | - | MODULAR_GAPFILLING | -
isopentadecanoyl-UDP-glucosyltransferase (monoglucosyl) | UDP-glucose + 1,2-Diisopentadecanoyl-sn-glycerol -> Monoglucosyl-1,2 diisopentadecanoylglycerol + UDP | cytosol | - | MODULAR_GAPFILLING | -
isopentadecanoyl-UDP-glucosyltransferase (diglucosyl) | Monoglucosyl-1,2 diisopentadecanoylglycerol + UDP-glucose -> UDP + Diglucosyl-1,2 diisopentadecanoylglycerol | cytosol | - | MODULAR_GAPFILLING | -
isotetradecanoyl-UDP-glucosyltransferase (monoglucosyl) | UDP-glucose + 1,2-Diisotetradecanoyl-sn-glycerol -> Monoglucosyl-1,2 diisotetradecanoylglycerol + UDP | cytosol | - | MODULAR_GAPFILLING | -
isotetradecanoyl-UDP-glucosyltransferase (diglucosyl) | UDP-glucose + Monoglucosyl-1,2 diisotetradecanoylglycerol -> UDP + Diglucosyl-1,2 diisotetradecanoylglycerol | cytosol | - | MODULAR_GAPFILLING | -
anteisoheptadecanoyl-UDP-glucosyltransferase (monoglucosyl) | UDP-glucose + 1,2-Dianteisoheptadecanoyl-sn-glycerol -> Monoglucosyl-1,2 dianteisoheptadecanoylglycerol + UDP | cytosol | - | MODULAR_GAPFILLING | -
anteisoheptadecanoyl-UDP-glucosyltransferase (diglucosyl) | Monoglucosyl-1,2 dianteisoheptadecanoylglycerol + UDP-glucose -> UDP + Diglucosyl-1,2 dianteisoheptadecanoylglycerol | cytosol | - | MODULAR_GAPFILLING | -
isoheptadecanoyl-UDP-glucosyltransferase (monoglucosyl) | 1,2-Diisoheptadecanoyl-sn-glycerol + UDP-glucose -> UDP + Monoglucosyl-1,2 diisoheptadecanoylglycerol | cytosol | - | MODULAR_GAPFILLING | -
isoheptadecanoyl-UDP-glucosyltransferase (diglucosyl) | UDP-glucose + Monoglucosyl-1,2 diisoheptadecanoylglycerol -> UDP + Diglucosyl-1,2 diisoheptadecanoylglycerol | cytosol | - | MODULAR_GAPFILLING | -
stearoyl-UDP-glucosyltransferase (monoglucosyl) | UDP-glucose + 1,2-Diacyl-sn-glycerol dioctadecanoyl -> Monoglucosyl-1,2 distearoylglycerol + UDP | cytosol | - | MODULAR_GAPFILLING | -
stearoyl-UDP-glucosyltransferase (diglucosyl) | Monoglucosyl-1,2 distearoylglycerol + UDP-glucose -> UDP + Diglucosyl-1,2 distearoylglycerol | cytosol | - | MODULAR_GAPFILLING | -
myristoyl-UDP-glucosyltransferase (monoglucosyl) | 1,2-Diacyl-sn-glycerol ditetradecanoyl + UDP-glucose -> UDP + Monoglucosyl-1,2 dimyristoylglycerol | cytosol | - | MODULAR_GAPFILLING | -
myristoyl-UDP-glucosyltransferase (diglucosyl) | Monoglucosyl-1,2 dimyristoylglycerol + UDP-glucose -> Diglucosyl-1,2 dimyristoylglycerol + UDP | cytosol | - | MODULAR_GAPFILLING | -
palmitoyl-UDP-glucosyltransferase (monoglucosyl) | UDP-glucose + 1,2-Diacyl-sn-glycerol dihexadecanoyl -> UDP + Monoglucosyl-1,2 dipalmitoylglycerol | cytosol | - | MODULAR_GAPFILLING | -
palmitoyl-UDP-glucosyltransferase (diglucosyl) | Monoglucosyl-1,2 dipalmitoylglycerol + UDP-glucose -> UDP + Diglucosyl-1,2 dipalmitoylglycerol | cytosol | - | MODULAR_GAPFILLING | -